One subsystem of KBase model GCF_001676765.1, a genome-scale metabolic model of Mesorhizobium loti NZP2037: 3 reactions and 1 gene.
The model file names no subsystems; reactions are grouped by the subsystem or pathway that their identifiers have in BiGG, VMH, KEGG or MetaCyc, so a group may be only a fragment of its pathway.

1. Geranylgeranyl-diphosphate:geranylgeranyl-diphosphate geranylgeranyltransferase, EC 2.5.1.32, 2.5.1.99
   2 Geranylgeranyl diphosphate => PPi + H+ + Prephytoene diphosphate  (cytosol)
   Genes: A9174_RS20875

2. prephytoene diphosphate:geranylgeranyl-diphosphate geranylgeranyltransferase, EC 2.5.1.32
   Prephytoene diphosphate => PPi + H+ + 15-cis-Phytoene  (cytosol)
   Genes: A9174_RS20875

3. prephytoene diphosphate:geranylgeranyl-diphosphate geranylgeranyltransferase, EC 2.5.1.32
   Prephytoene diphosphate => PPi + H+ + Phytoene  (cytosol)
   Genes: A9174_RS20875

Subsystem: Carotenoid biosynthesis